AGORA2 Staphylococcus aureus M1544: Fructose and mannose metabolism
Organism: Staphylococcus aureus M1544
6 reactions and 6 genes.

1. D-Fructose 1-Phosphate D-Glyceraldehyde-3-Phosphate-Lyase (FBA2), EC 4.1.2.13
   D-Fructose 1-phosphate <=> Dihydroxyacetone phosphate + D-Glyceraldehyde  (cytosol)
   Genes: UEK_RS17820

2. Hexokinase (D-Mannose:ATP) (HEX4), EC 2.7.1.1, 2.7.1.7
   ATP + D-Mannose => ADP + proton + D-Mannose 6-phosphate  (cytosol)

3. Mannose-6-Phosphate Isomerase (MAN6PI), EC 5.3.1.8
   D-Mannose 6-phosphate <=> D-Fructose 6-phosphate  (cytosol)
   Genes: UEK_RS05805 or UEK_RS17915

4. mannitol-1-phosphate 5-dehydrogenase (M1PD), EC 1.1.1.17
   D-Mannitol 1-phosphate + Nicotinamide adenine dinucleotide <=> D-Fructose 6-phosphate + proton + Nicotinamide adenine dinucleotide - reduced  (cytosol)
   Genes: UEK_RS17975

5. Phosphomannomutase (PMANM), EC 5.4.2.8
   D-Mannose 1-phosphate <=> D-Mannose 6-phosphate  (cytosol)
   Genes: UEK_RS04955

6. Hexokinase (D-Fructose:ATP) (HEX7), EC 2.7.1.1, 2.7.1.4
   ATP + D-Fructose => ADP + D-Fructose 6-phosphate + proton  (cytosol)
   Genes: UEK_RS17345